One subsystem of C_perfringens_S107 (behzadk/ParaGEM), a genome-scale metabolic model of an organism or community that the file does not name: 94 reactions and 54 genes.
The model file names no subsystems; reactions are grouped by the subsystem or pathway that their identifiers have in BiGG, VMH, KEGG or MetaCyc, so a group may be only a fragment of its pathway.

1. Adenylate kinase, EC 2.7.4.3
   AMP + ATP <-> 2 ADP  (cytosol)
   Genes: ABG83640_1

2. Adentylate kinase (GTP), EC 2.7.4.4
   AMP + GTP <-> ADP + GDP  (cytosol)
   Genes: ABG83645_1

3. Adenylate cyclase, EC 4.6.1.1
   ATP -> CAMP + Diphosphate  (cytosol)
   Genes: ABG83596_1

4. 3',5'-cyclic-nucleotide phosphodiesterase, EC 3.1.4.53
   CAMP + H2O -> AMP + H+  (cytosol)
   Genes: ABG84038_1

5. ATP amine hydrolysis (spontaneous), EC 3.5.4.18
   ATP + H+ + H2O -> ITP + Ammonium  (cytosol)
   Genes: none (spontaneous)

6. Nucleoside-triphosphatase (ITP), EC 3.6.1.5
   H2O + ITP -> H+ + IDP + Phosphate  (cytosol)
   Genes: ABG82922_1

7. Nucleoside triphosphate pyrophosphorylase (itp), EC 3.6.1.8
   H2O + ITP -> H+ + IMP + Diphosphate  (cytosol)
   Genes: ABG83999_1 or ABG84158_1

8. Cytosine deaminase, EC 3.5.4.1
   Cytosine + H+ + H2O -> Ammonium + Uracil  (cytosol)
   Genes: ABG82588_1 or ABG82846_1

9. Deoxyuridine phosphorylase, EC 2.4.2.4
   Deoxyuridine + Phosphate <-> 2-Deoxy-D-ribose 1-phosphate + Uracil  (cytosol)
   Genes: ABG82858_1 or ABG83545_1

10. Purine-nucleoside phosphorylase (Deoxyadenosine), EC 2.4.2.1
   Deoxyadenosine + Phosphate <-> 2-Deoxy-D-ribose 1-phosphate + Adenine  (cytosol)
   Genes: ABG82858_1 or ABG84661_1

11. Purine-nucleoside phosphorylase (Deoxyguanosine), EC 2.4.2.4
   Deoxyguanosine + Phosphate <-> 2-Deoxy-D-ribose 1-phosphate + Guanine  (cytosol)
   Genes: ABG82858_1 or ABG84661_1

12. Purine-nucleoside phosphorylase (Deoxyinosine), EC 2.4.2.4
   Deoxyinosine + Phosphate <-> 2-Deoxy-D-ribose 1-phosphate + Hypoxanthine  (cytosol)
   Genes: ABG82858_1 or ABG84661_1

13. Thymidine phosphorylase, EC 2.4.2.4
   Phosphate + Thymidine <-> 2-Deoxy-D-ribose 1-phosphate + Thymine  (cytosol)
   Genes: ABG83545_1

14. Hypoxanthine phosphoribosyltransferase (Hypoxanthine), EC 2.4.2.8
   Hypoxanthine + 5-Phospho-alpha-D-ribose 1-diphosphate -> IMP + Diphosphate  (cytosol)
   Genes: ABG84349_1 or ABG84869_1

15. Purine-nucleoside phosphorylase (Inosine), EC 2.4.2.15
   Inosine + Phosphate <-> Hypoxanthine + Alpha-D-Ribose 1-phosphate  (cytosol)
   Genes: ABG82858_1 or ABG84661_1

16. Purine-nucleoside phosphorylase (Adenosine), EC 2.4.2.1
   Adenosine + Phosphate <-> Adenine + Alpha-D-Ribose 1-phosphate  (cytosol)
   Genes: ABG82858_1 or ABG84661_1

17. Adenine deaminase, EC 3.5.4.2
   Adenine + H+ + H2O -> Hypoxanthine + Ammonium  (cytosol)
   Genes: ABG82839_1 or ABG83139_1

18. Adenine phosphoribosyltransferase, EC 2.4.2.8
   Adenine + 5-Phospho-alpha-D-ribose 1-diphosphate -> AMP + Diphosphate  (cytosol)
   Genes: ABG83902_1 or ABG84065_1

19. Purine-nucleoside phosphorylase (Guanosine), EC 2.4.2.15
   Guanosine + Phosphate <-> Guanine + Alpha-D-Ribose 1-phosphate  (cytosol)
   Genes: ABG82858_1 or ABG84661_1

20. Guanine phosphoribosyltransferase, EC 2.4.2.8
   Guanine + 5-Phospho-alpha-D-ribose 1-diphosphate -> GMP + Diphosphate  (cytosol)
   Genes: ABG84065_1 or ABG84349_1 or ABG84869_1

21. Guanylate kinase (GMP:ATP), EC 2.7.4.8
   ATP + GMP <-> ADP + GDP  (cytosol)
   Genes: ABG82421_1 or ABG83645_1

22. 5'-nucleotidase (GMP), EC 3.1.3.5
   GMP + H2O -> Guanosine + Phosphate  (cytosol)
   Genes: ABG84931_1

23. Purine-nucleoside phosphorylase (Xanthosine), EC 2.4.2.1
   Phosphate + Xanthosine <-> Alpha-D-Ribose 1-phosphate + Xanthine  (cytosol)
   Genes: ABG82858_1 or ABG84661_1

24. Pyrimidine-nucleoside phosphorylase (uracil), EC 2.4.2.3
   Phosphate + Uridine <-> Alpha-D-Ribose 1-phosphate + Uracil  (cytosol)
   Genes: ABG83545_1 or ABG84287_1

25. Uracil phosphoribosyltransferase, EC 2.4.2.9
   5-Phospho-alpha-D-ribose 1-diphosphate + Uracil -> Diphosphate + UMP  (cytosol)
   Genes: ABG82879_1 or ABG84779_1

26. 5'-nucleotidase (UMP), EC 3.1.3.5
   H2O + UMP -> Phosphate + Uridine  (cytosol)
   Genes: ABG82485_1 or ABG84931_1

27. Uridine kinase  ATPUridine, EC 2.7.1.48
   ATP + Uridine -> ADP + H+ + UMP  (cytosol)
   Genes: ABG84850_1 or ABG84987_1

28. UMP kinase, EC 2.7.4.4
   ATP + UMP <-> ADP + UDP  (cytosol)
   Genes: ABG83006_1

29. Uridine kinase (GTP:Uridine), EC 2.7.1.48
   GTP + Uridine -> GDP + H+ + UMP  (cytosol)
   Genes: ABG84850_1 or ABG84987_1

30. Xanthine phosphoribosyltransferase, EC 2.4.2.8
   5-Phospho-alpha-D-ribose 1-diphosphate + Xanthine -> Diphosphate + Xanthosine 5'-phosphate  (cytosol)
   Genes: ABG83036_1

31. 5'-nucleotidase (XMP), EC 3.1.3.5
   H2O + Xanthosine 5'-phosphate -> Phosphate + Xanthosine  (cytosol)
   Genes: ABG84931_1

32. Xanthosine hydrolase, EC 3.2.2.1
   H2O + Xanthosine -> D-Ribose + Xanthine  (cytosol)
   Genes: ABG84758_1

33. Cytidylate kinase (CMP), EC 2.7.4.25
   ATP + CMP <-> ADP + CDP  (cytosol)
   Genes: ABG83654_1

34. Nucleoside-diphosphate kinase (ATP:CDP), EC 2.7.4.6
   ATP + CDP <-> ADP + CTP  (cytosol)
   Genes: ABG84997_1

35. Nucleoside-triphosphatase (CTP), EC 3.6.1.5
   CTP + H2O -> CDP + H+ + Phosphate  (cytosol)
   Genes: ABG82922_1

36. Ribonucleoside-diphosphate reductase (CDP), EC 1.17.4.1
   CDP + Reduced thioredoxin -> DCDP + H2O + Oxidized thioredoxin  (cytosol)
   Genes: ABG82596_1 or (ABG84095_1 and ABG84901_1)

37. Cytidylate kinase (dCMP), EC 2.7.4.25
   ATP + DCMP <-> ADP + DCDP  (cytosol)
   Genes: ABG83654_1

38. Nucleoside-diphosphate kinase (ATP:dCDP), EC 2.7.4.6
   ATP + DCDP <-> ADP + DCTP  (cytosol)
   Genes: ABG84997_1

39. Nucleoside triphosphate pyrophosphorylase (dctp), EC 3.6.1.65
   DCTP + H2O -> DCMP + H+ + Diphosphate  (cytosol)
   Genes: ABG84158_1

40. 5'-nucleotidase (dCMP), EC 3.1.3.89
   DCMP + H2O -> Deoxycytidine + Phosphate  (cytosol)
   Genes: ABG84931_1

41. Deoxycytidine deaminase, EC 3.5.4.5
   Deoxycytidine + H+ + H2O -> Deoxyuridine + Ammonium  (cytosol)
   Genes: ABG84554_1

42. Deoxyuridine kinase (ATP:Deoxyuridine), EC 2.7.1.21
   ATP + Deoxyuridine -> ADP + DUMP + H+  (cytosol)
   Genes: ABG84057_1

43. 5'-nucleotidase (dUMP), EC 3.1.3.89
   DUMP + H2O -> Deoxyuridine + Phosphate  (cytosol)
   Genes: ABG82485_1 or ABG84931_1

44. Thymidylate synthase, EC 2.1.1.45
   DUMP + 5,10-Methylenetetrahydrofolate -> 7,8-Dihydrofolate + DTMP  (cytosol)
   Genes: ABG84971_1

45. DTMP kinase, EC 2.7.4.9
   ATP + DTMP <-> ADP + DTDP  (cytosol)

46. Nucleoside-diphosphate kinase (ATP:dTDP), EC 2.7.4.6
   ATP + DTDP <-> ADP + DTTP  (cytosol)
   Genes: ABG84997_1

47. Nucleoside triphosphate pyrophosphorylase (dttp), EC 3.6.1.19
   DTTP + H2O -> DTMP + H+ + Diphosphate  (cytosol)
   Genes: ABG84158_1

48. 5'-nucleotidase (dTMP), EC 3.1.3.89
   DTMP + H2O -> Phosphate + Thymidine  (cytosol)
   Genes: ABG82485_1 or ABG84931_1

49. Thymidine kinase (ATP:thymidine), EC 2.7.1.21
   ATP + Thymidine -> ADP + DTMP + H+  (cytosol)
   Genes: ABG84057_1

50. Uridylate kinase (dUMP), EC 2.7.4.9
   ATP + DUMP <-> ADP + DUDP  (cytosol)
   Genes: ABG83006_1

51. Nucleoside-diphosphate kinase (ATP:dUDP), EC 2.7.4.6
   ATP + DUDP <-> ADP + DUTP  (cytosol)
   Genes: ABG84997_1

52. DUTP diphosphatase, EC 3.6.1.23
   DUTP + H2O -> DUMP + H+ + Diphosphate  (cytosol)
   Genes: ABG83133_1 or ABG84685_1

53. Nucleoside triphosphate pyrophosphorylase (ctp), EC 3.6.1.8
   CTP + H2O -> CMP + H+ + Diphosphate  (cytosol)
   Genes: ABG84158_1

54. Ribonucleoside triphosphate reductase  CTP, EC 1.17.4.2
   CTP + Reduced thioredoxin -> DCTP + H2O + Oxidized thioredoxin  (cytosol)
   Genes: ABG82404_1 or ABG82769_1

55. Diguanylate cyclase
   2 GTP -> 2 Diphosphate + Cyclic diguanosine monophosphate  (cytosol)
   Genes: ABG82555_1 or ABG82755_1 or ABG82896_1 or ABG83172_1 or ABG83940_1 or ABG84038_1 or ABG84753_1 or ABG84832_1

56. GTP amine hydrolysis (spontaneous)
   GTP + H+ + H2O -> Ammonium + XTP  (cytosol)
   Genes: none (spontaneous)

57. Nucleoside triphosphate pyrophosphorylase (xtp), EC 3.6.1.66
   H2O + XTP -> H+ + Diphosphate + Xanthosine 5'-phosphate  (cytosol)
   Genes: ABG83999_1

58. Guanylate cyclase, EC 4.6.1.2
   GTP -> 3',5'-Cyclic GMP + Diphosphate  (cytosol)
   Genes: ABG83596_1

59. 3',5'-cyclic-nucleotide phosphodiesterase, EC 3.1.4.35
   3',5'-Cyclic GMP + H2O -> GMP + H+  (cytosol)
   Genes: ABG84038_1

60. Linear diguanylate phosphodiesterase
   H2O + 5-Phosphoguanylyl(3->5)guanosine -> 2 GMP + H+  (cytosol)

61. Nucleoside-diphosphate kinase (ATP:GDP), EC 2.7.4.6
   ATP + GDP <-> ADP + GTP  (cytosol)
   Genes: ABG84997_1

62. Nucleoside-diphosphate kinase (ATP:UDP), EC 2.7.4.6
   ATP + UDP <-> ADP + UTP  (cytosol)
   Genes: ABG84997_1

63. Nucleoside triphosphate pyrophosphorylase (utp), EC 3.6.1.8
   H2O + UTP -> H+ + Diphosphate + UMP  (cytosol)
   Genes: ABG84158_1

64. Ribonucleoside triphosphate reductase  UTP, EC 1.17.4.2
   Reduced thioredoxin + UTP -> DUTP + H2O + Oxidized thioredoxin  (cytosol)
   Genes: ABG82404_1 or ABG82769_1

65. Nicotinate-nucleotide adenylyltransferase, EC 2.7.7.18
   ATP + H+ + Nicotinate D-ribonucleotide <-> Deamino-NAD+ + Diphosphate  (cytosol)
   Genes: ABG84400_1

66. 5'-nucleotidase (CMP), EC 3.1.3.91
   CMP + H2O -> Cytidine + Phosphate  (cytosol)
   Genes: ABG84931_1

67. Cytidine deaminase, EC 3.5.4.5
   Cytidine + H+ + H2O -> Ammonium + Uridine  (cytosol)
   Genes: ABG84554_1

68. ATP:cytidine 5'-phosphotransferase, EC 2.7.1.48
   ATP + Cytidine -> ADP + CMP + H+  (cytosol)
   Genes: ABG84987_1

69. Cytidine kinase (GTP), EC 2.7.1.48
   Cytidine + GTP -> CMP + GDP + H+  (cytosol)
   Genes: ABG84850_1 or ABG84987_1

70. 5'-nucleotidase (AMP), EC 3.1.3.5
   AMP + H2O -> Adenosine + Phosphate  (cytosol)
   Genes: ABG84931_1

71. Adenosine deaminase, EC 3.5.4.4
   Adenosine + H+ + H2O -> Inosine + Ammonium  (cytosol)
   Genes: ABG82606_1

72. Inosine hydrolase, EC 3.2.2.8
   H2O + Inosine -> Hypoxanthine + D-Ribose  (cytosol)
   Genes: ABG84758_1

73. Adenosine kinase, EC 2.7.1.74
   Adenosine + ATP -> ADP + AMP + H+  (cytosol)
   Genes: ABG82760_1

74. Nucleoside-triphosphatase (GTP), EC 3.6.5.6
   GTP + H2O -> GDP + H+ + Phosphate  (cytosol)
   Genes: ABG82922_1

75. Nucleoside triphosphate pyrophosphorylase (gtp), EC 3.6.1.8
   GTP + H2O -> GMP + H+ + Diphosphate  (cytosol)
   Genes: ABG84158_1 or ABG84515_1

76. Nucleoside triphosphate pyrophosphorylase (atp), EC 3.6.1.8
   ATP + H2O -> AMP + H+ + Diphosphate  (cytosol)
   Genes: ABG84158_1

77. Ribonucleoside-diphosphate reductase (ADP), EC 1.17.4.1
   ADP + Reduced thioredoxin -> DADP + H2O + Oxidized thioredoxin  (cytosol)
   Genes: ABG82596_1 or (ABG84095_1 and ABG84901_1)

78. Deoxyadenylate kinase, EC 2.7.4.3
   ATP + DAMP <-> ADP + DADP  (cytosol)
   Genes: ABG83640_1 or ABG83729_1

79. Nucleoside-diphosphate kinase (ATP:dADP), EC 2.7.4.6
   ATP + DADP <-> ADP + DATP  (cytosol)
   Genes: ABG84997_1

80. DATP amine hydrolysis (spontaneous)
   DATP + H+ + H2O -> DITP + Ammonium  (cytosol)
   Genes: none (spontaneous)

81. Nucleoside triphosphate pyrophosphorylase (ditp), EC 3.6.1.66
   DITP + H2O -> DIMP + H+ + Diphosphate  (cytosol)
   Genes: ABG83999_1 or ABG84158_1

82. 5'-nucleotidase (dIMP)
   DIMP + H2O -> Deoxyinosine + Phosphate  (cytosol)

83. Nucleoside triphosphate pyrophosphorylase (datp), EC 3.6.1.19
   DATP + H2O -> DAMP + H+ + Diphosphate  (cytosol)
   Genes: ABG84158_1

84. 5'-nucleotidase (dAMP), EC 3.1.3.89
   DAMP + H2O -> Deoxyadenosine + Phosphate  (cytosol)
   Genes: ABG84931_1

85. Deoxyadenosine deaminase, EC 3.5.4.4
   Deoxyadenosine + H+ + H2O -> Deoxyinosine + Ammonium  (cytosol)
   Genes: ABG82606_1

86. Ribonucleoside-diphosphate reductase (GDP), EC 1.17.4.1
   GDP + Reduced thioredoxin -> DGDP + H2O + Oxidized thioredoxin  (cytosol)
   Genes: ABG82596_1 or (ABG84095_1 and ABG84901_1)

87. Deoxyguanylate kinase (dGMP:ATP), EC 2.7.4.8
   ATP + DGMP <-> ADP + DGDP  (cytosol)
   Genes: ABG82421_1

88. Nucleoside-diphosphate kinase (ATP:dGDP), EC 2.7.4.6
   ATP + DGDP <-> ADP + DGTP  (cytosol)
   Genes: ABG84997_1

89. Nucleoside triphosphate pyrophosphorylase (dgtp), EC 3.6.1.19
   DGTP + H2O -> DGMP + H+ + Diphosphate  (cytosol)
   Genes: ABG84158_1 or ABG84515_1

90. 5'-nucleotidase (dGMP), EC 3.1.3.89
   DGMP + H2O -> Deoxyguanosine + Phosphate  (cytosol)
   Genes: ABG84931_1

91. Nucleoside triphosphate tripolyhydrolase, EC 3.1.5.1
   DGTP + H2O -> Deoxyguanosine + Inorganic triphosphate  (cytosol)
   Genes: ABG83625_1

92. Ribonucleoside-diphosphate reductase (UDP), EC 1.17.4.1
   Reduced thioredoxin + UDP -> DUDP + H2O + Oxidized thioredoxin  (cytosol)
   Genes: ABG82596_1 or (ABG84095_1 and ABG84901_1)

93. Ribonucleoside triphosphate reductase  ATP, EC 1.17.4.2
   ATP + Reduced thioredoxin -> DATP + H2O + Oxidized thioredoxin  (cytosol)
   Genes: ABG82404_1 or ABG82769_1

94. Ribonucleoside triphosphate reductase  GTP, EC 1.17.4.2
   GTP + Reduced thioredoxin -> DGTP + H2O + Oxidized thioredoxin  (cytosol)
   Genes: ABG82404_1 or ABG82769_1

Subsystem: Nucleotide Salvage Pathway